# Microbial metabolism in diverse environments - Enterobacter hormaechei subsp. steigerwaltii (part 2 of 2)
KEGG pathway ecly01120
Organism: Enterobacter hormaechei subsp. steigerwaltii (Prokaryotes > Bacteria > Enterobacteria > Enterobacter)
Projected from a reference pathway through KEGG orthologs, so not all of it need apply to this organism.

Further reactions
* Succinate semialdehyde <=> Succinate. Succinate semialdehyde + NAD+ + H2O <=> Succinate + NADH + H+ (R00713, EC 1.2.1.16, 1.2.1.24). Catalysed by succinate-semialdehyde dehydrogenase / glutarate-semialdehyde dehydrogenase: LI62_03450, gabD; succinate-semialdehyde dehydrogenase: LI62_11525.
* Succinate semialdehyde <=> Succinate. Succinate semialdehyde + NADP+ + H2O <=> Succinate + NADPH + H+ (R00714, EC 1.2.1.16, 1.2.1.79). Catalysed by succinate-semialdehyde dehydrogenase / glutarate-semialdehyde dehydrogenase: LI62_03450, gabD; succinate-semialdehyde dehydrogenase: LI62_11525.
* (S)-3-Hydroxybutanoyl-CoA <=> Acetoacetyl-CoA. (S)-3-Hydroxybutanoyl-CoA + NADP+ <=> Acetoacetyl-CoA + NADPH + H+ (R01976, EC 1.1.1.157). Catalysed by 3-hydroxybutyryl-CoA dehydrogenase: LI62_11075.
* L-Glutamate <=> L-Glutamine. 2 L-Glutamate + NADP+ <=> L-Glutamine + 2-Oxoglutarate + NADPH + H+ (R00114, EC 1.4.1.13). Catalysed by glutamate synthase (NADPH) large chain: gltB; glutamate synthase (NADPH) small chain: LI62_22150.
* 2-Oxoglutarate <=> Succinyl-CoA. 2-Oxoglutarate + CoA + NAD+ <=> Succinyl-CoA + CO2 + NADH + H+ (R08549, EC 1.2.1.105). Catalysed by 2-oxoglutarate dehydrogenase E1 component: LI62_07155; dihydrolipoyl dehydrogenase: LI62_04310; 2-oxoglutarate dehydrogenase E2 component (dihydrolipoamide succinyltransferase): LI62_07160.
* 4-Aminobutanoate <=> Succinate semialdehyde. 4-Aminobutanoate + 2-Oxoglutarate <=> Succinate semialdehyde + L-Glutamate (R01648, EC 2.6.1.19). Catalysed by 4-aminobutyrate aminotransferase: LI62_23220.
* L-Glutamate <=> L-Glutamyl-tRNA(Glu). tRNA(Glu) + L-Glutamate + ATP <=> L-Glutamyl-tRNA(Glu) + Diphosphate + AMP (R05578, EC 6.1.1.17). Catalysed by glutamyl-tRNA synthetase: gltX (LI62_17230).
* L-Glutamyl-tRNA(Glu) <=> (S)-4-Amino-5-oxopentanoate. L-Glutamyl-tRNA(Glu) + NADPH + H+ <=> (S)-4-Amino-5-oxopentanoate + tRNA(Glu) + NADP+ (R04109, EC 1.2.1.70). Catalysed by glutamyl-tRNA reductase: hemA (LI62_14385).
* (S)-4-Amino-5-oxopentanoate <=> 5-Aminolevulinate. 5-Aminolevulinate <=> (S)-4-Amino-5-oxopentanoate (R02272, EC 5.4.3.8). Catalysed by glutamate-1-semialdehyde 2,1-aminomutase: LI62_04520.
* 5-Aminolevulinate <=> Porphobilinogen. 2 5-Aminolevulinate <=> Porphobilinogen + 2 H2O (R00036, EC 4.2.1.24). Catalysed by porphobilinogen synthase: LI62_05035.
* Porphobilinogen <=> Hydroxymethylbilane. 4 Porphobilinogen + H2O <=> Hydroxymethylbilane + 4 Ammonia (R00084, EC 2.5.1.61). Catalysed by hydroxymethylbilane synthase: hemC (LI62_01330).
* Hydroxymethylbilane <=> Uroporphyrinogen III. Hydroxymethylbilane <=> Uroporphyrinogen III + H2O (R03165, EC 4.2.1.75). Catalysed by uroporphyrinogen-III synthase: hemD (LI62_01325).
* Uroporphyrinogen III <=> Precorrin 2. 2 S-Adenosyl-L-methionine + Uroporphyrinogen III <=> 2 S-Adenosyl-L-homocysteine + Precorrin 2 (R03194, EC 2.1.1.107). Catalysed by uroporphyrin-III C-methyltransferase / precorrin-2 dehydrogenase / sirohydrochlorin ferrochelatase: LI62_19330, cysG (LI62_22855); uroporphyrin-III C-methyltransferase: LI62_01320.
* Precorrin 2 <=> Sirohydrochlorin. Precorrin 2 + NAD+ <=> Sirohydrochlorin + NADH + H+ (R03947, EC 1.3.1.76). Catalysed by uroporphyrin-III C-methyltransferase / precorrin-2 dehydrogenase / sirohydrochlorin ferrochelatase: LI62_19330, cysG.
* Isocitrate <=> Glyoxylate. Isocitrate <=> Succinate + Glyoxylate (R00479, EC 4.1.3.1). Catalysed by isocitrate/methylisocitrate lyase: LI62_01805.
* 3-Phospho-D-glycerate <=> 3-Phosphonooxypyruvate. 3-Phospho-D-glycerate + NAD+ <=> 3-Phosphonooxypyruvate + NADH + H+ (R01513, EC 1.1.1.95). Catalysed by D-3-phosphoglycerate dehydrogenase / 2-oxoglutarate reductase: LI62_20030.
* Glycerone phosphate <=> Methylglyoxal. Glycerone phosphate <=> Methylglyoxal + Orthophosphate (R01016, EC 4.2.3.3). Catalysed by methylglyoxal synthase: mgsA (LI62_08495).
* D-Ribose 5-phosphate <=> 5-Phospho-alpha-D-ribose 1-diphosphate. ATP + D-Ribose 5-phosphate <=> AMP + 5-Phospho-alpha-D-ribose 1-diphosphate (R01049, EC 2.7.6.1). Catalysed by ribose-phosphate pyrophosphokinase: LI62_14400.
* N6-Hydroxy-L-lysine <=> N6-Acetyl-N6-hydroxy-L-lysine. Acetyl-CoA + N6-Hydroxy-L-lysine <=> CoA + N6-Acetyl-N6-hydroxy-L-lysine (R03168, EC 2.3.1.102). Catalysed by acetyl CoA:N6-hydroxylysine acetyl transferase: LI62_15610.
* N6-Acetyl-N6-hydroxy-L-lysine <=> N2-Citryl-N6-acetyl-N6-hydroxy-L-lysine. Citrate + N6-Acetyl-N6-hydroxy-L-lysine + ATP <=> N2-Citryl-N6-acetyl-N6-hydroxy-L-lysine + AMP + Diphosphate (R10090, EC 6.3.2.38). Catalysed by N2-citryl-N6-acetyl-N6-hydroxylysine synthase: LI62_15605.
* N2-Citryl-N6-acetyl-N6-hydroxy-L-lysine <=> Aerobactin. N2-Citryl-N6-acetyl-N6-hydroxy-L-lysine + N6-Acetyl-N6-hydroxy-L-lysine + ATP <=> Aerobactin + AMP + Diphosphate (R10091, EC 6.3.2.39). Catalysed by aerobactin synthase: LI62_15615.
* L-Serine <=> O-Acetyl-L-serine. L-Serine + Acetyl-CoA <=> O-Acetyl-L-serine + CoA (R00586, EC 2.3.1.30). Catalysed by serine O-acetyltransferase: cysE (LI62_01205).
* Hydrogen sulfide + O-Acetyl-L-serine <=> Acetate + L-Cysteine. O-Acetyl-L-serine + Hydrogen sulfide <=> L-Cysteine + Acetate (R00897, EC 2.5.1.47). Catalysed by cysteine synthase: LI62_17295.
* L-Serine <=> 5,10-Methylenetetrahydromethanopterin. L-Serine + 5,6,7,8-Tetrahydromethanopterin <=> 5,10-Methylenetetrahydromethanopterin + Glycine + H2O (R09099, EC 2.1.2.1). Catalysed by glycine hydroxymethyltransferase: LI62_18105.
* 2-Phospho-D-glycerate <=> 3-Phospho-D-glycerate (R01518, EC 5.4.2.11, 5.4.2.12). Catalysed by 2,3-bisphosphoglycerate-dependent phosphoglycerate mutase: gpmA (LI62_07295); 2,3-bisphosphoglycerate-independent phosphoglycerate mutase: LI62_01180; 2,3-bisphosphoglycerate-dependent phosphoglycerate mutase: LI62_03770.
* alpha-D-Glucose 6-phosphate <=> beta-D-Fructose 6-phosphate (R02740, EC 5.3.1.9). Catalysed by glucose-6-phosphate isomerase: pgi; glucose-6-phosphate isomerase, archaeal: LI62_03900, LI62_03905.
* 4-Hydroxybenzoate <=> Phenol. 4-Hydroxybenzoate <=> Phenol + CO2 (R01238, EC 4.1.1.61). Catalysed by vanillate/4-hydroxybenzoate decarboxylase subunit C: LI62_19240; flavin prenyltransferase: LI62_16995, LI62_19245; vanillate/4-hydroxybenzoate decarboxylase subunit D: LI62_19235.
* Formate <=> CO2. Formate + NAD+ <=> H+ + CO2 + NADH (R00519, EC 1.17.1.9). Catalysed by formate dehydrogenase major subunit: LI62_24525, LI62_24530; formate dehydrogenase iron-sulfur subunit: LI62_24535; formate dehydrogenase subunit gamma: LI62_24540.
* Formaldehyde <=> Formate. Formaldehyde + NAD+ + H2O <=> Formate + NADH + H+ (R00604, EC 1.2.1.46). Catalysed by glutathione-independent formaldehyde dehydrogenase: LI62_21045.
* S-(Hydroxymethyl)glutathione <=> S-Formylglutathione. S-(Hydroxymethyl)glutathione + NAD+ <=> S-Formylglutathione + NADH + H+ (R06983, EC 1.1.1.284). Catalysed by S-(hydroxymethyl)glutathione dehydrogenase / alcohol dehydrogenase: LI62_11320, LI62_21010.
* S-Formylglutathione <=> Formate. S-Formylglutathione + H2O <=> Formate + Glutathione (R00527, EC 3.1.2.12). Catalysed by S-formylglutathione hydrolase: LI62_16435, LI62_21020.
* D-Gluconic acid <=> 6-Phospho-D-gluconate. ATP + D-Gluconic acid <=> ADP + 6-Phospho-D-gluconate (R01737, EC 2.7.1.12). Catalysed by gluconokinase: gntK (LI62_23115).
* D-Gluconic acid <=> 2-Keto-D-gluconic acid. D-Gluconic acid + NADP+ <=> 2-Keto-D-gluconic acid + NADPH + H+ (R01739, EC 1.1.1.215). Catalysed by glyoxylate/hydroxypyruvate/2-ketogluconate reductase: LI62_01525.
* 2-Dehydro-3-deoxy-D-gluconate <=> (4S)-4,6-Dihydroxy-2,5-dioxohexanoate. 2-Dehydro-3-deoxy-D-gluconate + NAD+ <=> (4S)-4,6-Dihydroxy-2,5-dioxohexanoate + NADH + H+ (R01542, EC 1.1.1.127). Catalysed by 2-dehydro-3-deoxy-D-gluconate 5-dehydrogenase: LI62_09875, LI62_19725.
* L-Aspartate 4-semialdehyde <=> (2S,4S)-4-Hydroxy-2,3,4,5-tetrahydrodipicolinate. L-Aspartate 4-semialdehyde + Pyruvate <=> (2S,4S)-4-Hydroxy-2,3,4,5-tetrahydrodipicolinate + H2O (R10147, EC 4.3.3.7). Catalysed by 4-hydroxy-tetrahydrodipicolinate synthase: LI62_17495.
* L-2,4-Diaminobutanoate <=> 1,3-Diaminopropane. L-2,4-Diaminobutanoate <=> 1,3-Diaminopropane + CO2 (R07650, EC 4.1.1.86). Catalysed by L-2,4-diaminobutyrate decarboxylase: LI62_16255.
* 2-Oxohept-3-enedioate <=> 2,4-Dihydroxyhept-2-enedioate. 2-Oxohept-3-enedioate + H2O <=> 2,4-Dihydroxyhept-2-enedioate (R04132, EC 4.2.1.-). Catalysed by 2-oxo-hept-3-ene-1,7-dioate hydratase: LI62_03510.
* 3-Hydroxypimeloyl-CoA <=> 3-Oxopimeloyl-CoA. 3-Hydroxypimeloyl-CoA + NAD+ <=> 3-Oxopimeloyl-CoA + NADH + H+ (R05305, EC 1.1.1.35). Catalysed by 3-hydroxyacyl-CoA dehydrogenase / enoyl-CoA hydratase / 3-hydroxybutyryl-CoA epimerase: fadJ; 3-hydroxyacyl-CoA dehydrogenase / enoyl-CoA hydratase / 3-hydroxybutyryl-CoA epimerase / enoyl-CoA isomerase: fadB.
* 3-Oxopimeloyl-CoA <=> Glutaryl-CoA. 3-Oxopimeloyl-CoA + CoA <=> Glutaryl-CoA + Acetyl-CoA (R05586, EC 2.3.1.16). Catalysed by acetyl-CoA acyltransferase: fadI, fadA.
* 5-Hydroxyisourate <=> 5-Hydroxy-2-oxo-4-ureido-2,5-dihydro-1H-imidazole-5-carboxylate. 5-Hydroxyisourate + H2O <=> 5-Hydroxy-2-oxo-4-ureido-2,5-dihydro-1H-imidazole-5-carboxylate (R06601, EC 3.5.2.17). Catalysed by 5-hydroxyisourate hydrolase: LI62_00700.
* Urea <=> HCO3- + Ammonia. Urea + 2 H2O <=> HCO3- + 2 Ammonia (R13420, EC 3.5.1.5). Catalysed by urease subunit alpha: ureC (LI62_21370); urease subunit beta: ureB (LI62_21365); urease subunit gamma: ureA (LI62_21360).
* Ammonia <=> L-Glutamine. ATP + L-Glutamate + Ammonia <=> ADP + Orthophosphate + L-Glutamine (R00253, EC 6.3.1.2). Catalysed by glutamine synthetase: glnA (LI62_24635).
* Dimethyl sulfide <=> Dimethyl sulfoxide. Dimethyl sulfide + Menaquinone + H2O <=> Dimethyl sulfoxide + Menaquinol (R09501, EC 1.8.5.3). Catalysed by anaerobic dimethyl sulfoxide reductase subunit A: LI62_08205; anaerobic dimethyl sulfoxide reductase subunit B: LI62_08210, LI62_10830; anaerobic dimethyl sulfoxide reductase subunit C: LI62_08215.
* 3'-Phosphoadenylyl sulfate <=> Adenylyl sulfate. 3'-Phosphoadenylyl sulfate + H2O <=> Adenylyl sulfate + Orthophosphate (R00508, EC 3.1.3.7). Catalysed by 3'(2'), 5'-bisphosphate nucleotidase: LI62_02755.
* O-Succinyl-L-homoserine + Hydrogen sulfide <=> L-Homocysteine + Succinate (R01288, EC 2.5.1.48). Catalysed by cystathionine gamma-synthase: LI62_24225.
* Thiosulfate <=> Sulfite. Thiosulfate + Cyanide ion <=> Sulfite + Thiocyanate (R01931, EC 2.8.1.1). Catalysed by thiosulfate/3-mercaptopyruvate sulfurtransferase: sseA (LI62_18010); thiosulfate sulfurtransferase: glpE (LI62_23055).
* Carbamoyl phosphate <=> Ammonia + CO2. ATP + Ammonia + HCO3- <=> ADP + Carbamoyl phosphate + H2O (R00150, EC 2.7.2.2). Catalysed by carbamate kinase: LI62_03010, LI62_18850.
* D-Glucose 1-phosphate <=> UDP-glucose. UTP + D-Glucose 1-phosphate <=> Diphosphate + UDP-glucose (R00289, EC 2.7.7.9). Catalysed by UTP--glucose-1-phosphate uridylyltransferase: LI62_14225, LI62_15885.
* UDP-glucose <=> UDP-glucuronate. UDP-glucose + H2O + 2 NAD+ <=> UDP-glucuronate + 2 NADH + 2 H+ (R00286, EC 1.1.1.22). Catalysed by UDPglucose 6-dehydrogenase: LI62_15810.
* O-Phospho-L-serine <=> L-Serine. O-Phospho-L-serine + H2O <=> L-Serine + Orthophosphate (R00582, EC 3.1.3.3). Catalysed by phosphoserine phosphatase: serB (LI62_03725).
* (R)-Lactate <=> Pyruvate. (R)-Lactate + NAD+ <=> Pyruvate + NADH + H+ (R00704, EC 1.1.1.28). Catalysed by D-lactate dehydrogenase (quinone): LI62_16340; D-lactate dehydrogenase: LI62_10990.
* Ethanol <=> Acetaldehyde. Ethanol + NADP+ <=> Acetaldehyde + NADPH + H+ (R00746, EC 1.1.1.2). Catalysed by alcohol/geraniol dehydrogenase (NADP+): LI62_22125.
* Ethanol <=> Acetaldehyde. Ethanol + NAD+ <=> Acetaldehyde + NADH + H+ (R00754, EC 1.1.1.1). Catalysed by alcohol dehydrogenase: LI62_24455; S-(hydroxymethyl)glutathione dehydrogenase / alcohol dehydrogenase: LI62_11320, LI62_21010; acetaldehyde dehydrogenase / alcohol dehydrogenase: LI62_14210; alcohol dehydrogenase, propanol-preferring: adhP (LI62_13280).
* D-Fructose 1-phosphate <=> Glycerone phosphate. D-Fructose 1-phosphate <=> Glycerone phosphate + D-Glyceraldehyde (R02568, EC 4.1.2.13). Catalysed by fructose-bisphosphate aldolase, class II: LI62_02140, LI62_20065; fructose-bisphosphate aldolase, class I: LI62_16140.
* D-Glucose 1-phosphate <=> alpha-D-Glucose. D-Glucose 1-phosphate + H2O <=> alpha-D-Glucose + Orthophosphate (R00947, EC 3.1.3.10). Catalysed by glucose-1-phosphatase: LI62_08600; glucose-1-phosphatase: LI62_24580.
* alpha-D-Glucose <=> beta-D-Glucose (R01602, EC 5.1.3.3). Catalysed by aldose 1-epimerase: galM (LI62_07300).
* beta-D-Glucose <=> beta-D-Glucose 6-phosphate. ATP + beta-D-Glucose <=> ADP + beta-D-Glucose 6-phosphate (R01600, EC 2.7.1.2). Catalysed by glucokinase: glk (LI62_17170).
* alpha-D-Glucose <=> alpha-D-Glucose 6-phosphate. ATP + alpha-D-Glucose <=> ADP + alpha-D-Glucose 6-phosphate (R01786, EC 2.7.1.2). Catalysed by glucokinase: glk.
* D-Glucose 1-phosphate <=> alpha-D-Glucose 6-phosphate (R00959, EC 5.4.2.2). Catalysed by phosphoglucomutase: LI62_07050.
* Butanal <=> Butanoyl-CoA. Butanal + CoA + NAD+ <=> Butanoyl-CoA + NADH + H+ (R01172, EC 1.2.1.10). Catalysed by acetaldehyde dehydrogenase / alcohol dehydrogenase: LI62_14210.
* Benzoyl phosphate <=> Benzoate. Benzoyl phosphate + H2O <=> Benzoate + Orthophosphate (R01421, EC 3.6.1.7). Catalysed by acylphosphatase: LI62_08520.
* D-Glucuronate <=> D-Fructuronate (R01482, EC 5.3.1.12). Catalysed by glucuronate isomerase: LI62_10885, LI62_21580.
* Pyridoxine <=> Pyridoxal. Pyridoxine + NADP+ <=> Pyridoxal + NADPH + H+ (R01708, EC 1.1.1.65). Catalysed by pyridoxine 4-dehydrogenase: LI62_10635.
* Pyridoxamine <=> Pyridoxal. Pyridoxamine + H2O + Oxygen <=> Pyridoxal + Ammonia + Hydrogen peroxide (R01710, EC 1.4.3.5). Catalysed by pyridoxamine 5'-phosphate oxidase: LI62_10405.
* Pyridoxine <=> Pyridoxal. Pyridoxine + Oxygen <=> Pyridoxal + Hydrogen peroxide (R01711, EC 1.4.3.5). Catalysed by pyridoxamine 5'-phosphate oxidase: LI62_10405.
* L-Homoserine <=> O-Phospho-L-homoserine. ATP + L-Homoserine <=> ADP + O-Phospho-L-homoserine (R01771, EC 2.7.1.39). Catalysed by homoserine kinase: LI62_03800.
* O-Phospho-L-homoserine <=> L-Threonine. O-Phospho-L-homoserine + H2O <=> L-Threonine + Orthophosphate (R01466, EC 4.2.3.1). Catalysed by threonine synthase: LI62_03805.
* L-Threonine <=> Glycine. L-Threonine <=> Glycine + Acetaldehyde (R00751, EC 4.1.2.48). Catalysed by threonine aldolase: LI62_08090.
* L-Homoserine <=> L-Aspartate 4-semialdehyde. L-Homoserine + NAD+ <=> L-Aspartate 4-semialdehyde + NADH + H+ (R01773, EC 1.1.1.3). Catalysed by bifunctional aspartokinase / homoserine dehydrogenase 1: thrA; bifunctional aspartokinase / homoserine dehydrogenase 2: metL.
* L-Homoserine <=> L-Aspartate 4-semialdehyde. L-Homoserine + NADP+ <=> L-Aspartate 4-semialdehyde + NADPH + H+ (R01775, EC 1.1.1.3). Catalysed by bifunctional aspartokinase / homoserine dehydrogenase 1: thrA; bifunctional aspartokinase / homoserine dehydrogenase 2: metL.
* L-Homoserine <=> O-Succinyl-L-homoserine. Succinyl-CoA + L-Homoserine <=> CoA + O-Succinyl-L-homoserine (R01777, EC 2.3.1.46). Catalysed by homoserine O-succinyltransferase/O-acetyltransferase: LI62_01795.
* Pectin <=> Pectate. Pectin + n H2O <=> n Methanol + Pectate (R02362, EC 3.1.1.11). Catalysed by pectinesterase: LI62_07360.
* 4-(4-Deoxy-alpha-D-gluc-4-enuronosyl)-D-galacturonate <=> 5-Dehydro-4-deoxy-D-glucuronate. 4-(4-Deoxy-alpha-D-gluc-4-enuronosyl)-D-galacturonate <=> 2 5-Dehydro-4-deoxy-D-glucuronate (R04382, EC 4.2.2.6). Catalysed by oligogalacturonide lyase: LI62_19735.
* L-Rhamnose <=> L-Rhamnulose (R02437, EC 5.3.1.14). Catalysed by L-rhamnose isomerase: LI62_24425.
* L-Rhamnulose <=> L-Rhamnulose 1-phosphate. ATP + L-Rhamnulose <=> ADP + L-Rhamnulose 1-phosphate (R03014, EC 2.7.1.5). Catalysed by rhamnulokinase: LI62_24420.
* L-Rhamnulose 1-phosphate <=> (S)-Lactaldehyde + Glycerone phosphate. L-Rhamnulose 1-phosphate <=> Glycerone phosphate + (S)-Lactaldehyde (R02263, EC 4.1.2.19). Catalysed by rhamnulose-1-phosphate aldolase: LI62_24430.
* (S)-Lactaldehyde <=> (S)-Lactate. (S)-Lactaldehyde + NAD+ + H2O <=> (S)-Lactate + NADH + H+ (R01446, EC 1.2.1.22). Catalysed by lactaldehyde dehydrogenase / glycolaldehyde dehydrogenase: LI62_11235.
* D-Mannonate <=> D-Fructuronate. D-Mannonate + NAD+ <=> D-Fructuronate + NADH + H+ (R02454, EC 1.1.1.57). Catalysed by fructuronate reductase: LI62_10895.
* 4-Hydroxyphenylacetate <=> 3,4-Dihydroxyphenylacetate. 4-Hydroxyphenylacetate + Oxygen + NADH + H+ <=> 3,4-Dihydroxyphenylacetate + NAD+ + H2O (R02698, EC 1.14.14.9). Catalysed by 4-hydroxyphenylacetate 3-monooxygenase: LI62_03490; flavin reductase (NADH): hpaC (LI62_03485).
* N-Succinyl-LL-2,6-diaminoheptanedioate <=> LL-2,6-Diaminoheptanedioate. N-Succinyl-LL-2,6-diaminoheptanedioate + H2O <=> Succinate + LL-2,6-Diaminoheptanedioate (R02734, EC 3.5.1.18). Catalysed by succinyl-diaminopimelate desuccinylase: LI62_17460.
* LL-2,6-Diaminoheptanedioate <=> meso-2,6-Diaminoheptanedioate (R02735, EC 5.1.1.7). Catalysed by diaminopimelate epimerase: dapF (LI62_01350).
* meso-2,6-Diaminoheptanedioate <=> L-Lysine. meso-2,6-Diaminoheptanedioate <=> L-Lysine + CO2 (R00451, EC 4.1.1.20). Catalysed by diaminopimelate decarboxylase: LI62_19675.
* L-Fucose <=> L-Fuculose (R03163, EC 5.3.1.25, 5.3.1.3). Catalysed by L-fucose/D-arabinose isomerase: fucI (LI62_05370).
* L-Fuculose <=> L-Fuculose 1-phosphate. ATP + L-Fuculose <=> ADP + L-Fuculose 1-phosphate (R03241, EC 2.7.1.51). Catalysed by L-fuculokinase: LI62_05375.
* L-Fuculose 1-phosphate <=> (S)-Lactaldehyde + Glycerone phosphate. L-Fuculose 1-phosphate <=> Glycerone phosphate + (S)-Lactaldehyde (R02262, EC 4.1.2.17). Catalysed by L-fuculose-phosphate aldolase: LI62_05340.
* D-Fructose <=> D-Fructose 1-phosphate. Protein N(pi)-phospho-L-histidine + D-Fructose <=> Protein histidine + D-Fructose 1-phosphate (R03232, EC 2.7.1.202). Catalysed by fructose PTS system EIIBC or EIIC component: LI62_02935, LI62_16465.
* D-Allose <=> D-Allose 6-phosphate. ATP + D-Allose <=> ADP + D-Allose 6-phosphate (R03576, EC 2.7.1.55). Catalysed by allose kinase: LI62_02170.
* D-Allose 6-phosphate <=> D-Allulose 6-phosphate (R09030, EC 5.3.1.6). Catalysed by ribose 5-phosphate isomerase B: LI62_02200.
* D-Allulose 6-phosphate <=> D-Fructose 6-phosphate (R09031, EC 5.1.3.-). Catalysed by D-allulose-6-phosphate 3-epimerase: LI62_02175.
* Geraniol <=> Geranial. Geraniol + NADP+ <=> Geranial + NADPH + H+ (R03581, EC 1.1.1.183). Catalysed by alcohol/geraniol dehydrogenase (NADP+): LI62_22125.
* 7-Methyl-3-oxo-6-octenoyl-CoA <=> 5-Methylhex-4-enoyl-CoA + Acetyl-CoA. 7-Methyl-3-oxo-6-octenoyl-CoA + CoA <=> 5-Methylhex-4-enoyl-CoA + Acetyl-CoA (R08091, EC 2.3.1.16). Catalysed by acetyl-CoA acyltransferase: fadI, fadA.
* (2E)-5-Methylhexa-2,4-dienoyl-CoA <=> 3-Hydroxy-5-methylhex-4-enoyl-CoA. (2E)-5-Methylhexa-2,4-dienoyl-CoA + H2O <=> 3-Hydroxy-5-methylhex-4-enoyl-CoA (R08093, EC 4.2.1.17). Catalysed by enoyl-CoA hydratase: LI62_11065; 3-hydroxyacyl-CoA dehydrogenase / enoyl-CoA hydratase / 3-hydroxybutyryl-CoA epimerase: fadJ; 3-hydroxyacyl-CoA dehydrogenase / enoyl-CoA hydratase / 3-hydroxybutyryl-CoA epimerase / enoyl-CoA isomerase: fadB.
* 3-Hydroxy-5-methylhex-4-enoyl-CoA <=> 5-Methyl-3-oxo-4-hexenoyl-CoA. 3-Hydroxy-5-methylhex-4-enoyl-CoA + NAD+ <=> 5-Methyl-3-oxo-4-hexenoyl-CoA + NADH + H+ (R08094, EC 1.1.1.35). Catalysed by 3-hydroxyacyl-CoA dehydrogenase / enoyl-CoA hydratase / 3-hydroxybutyryl-CoA epimerase: fadJ; 3-hydroxyacyl-CoA dehydrogenase / enoyl-CoA hydratase / 3-hydroxybutyryl-CoA epimerase / enoyl-CoA isomerase: fadB.
* 5-Methyl-3-oxo-4-hexenoyl-CoA <=> 3-Methylcrotonyl-CoA. 5-Methyl-3-oxo-4-hexenoyl-CoA + CoA <=> 3-Methylcrotonyl-CoA + Acetyl-CoA (R08095, EC 2.3.1.16). Catalysed by acetyl-CoA acyltransferase: fadI, fadA.
* O-Phospho-L-serine <=> 3-Phosphonooxypyruvate. O-Phospho-L-serine + 2-Oxoglutarate <=> 3-Phosphonooxypyruvate + L-Glutamate (R04173, EC 2.6.1.52). Catalysed by phosphoserine aminotransferase: LI62_08255.
* 2,3,4,5-Tetrahydrodipicolinate <=> (2S,4S)-4-Hydroxy-2,3,4,5-tetrahydrodipicolinate. 2,3,4,5-Tetrahydrodipicolinate + NAD+ + H2O <=> (2S,4S)-4-Hydroxy-2,3,4,5-tetrahydrodipicolinate + NADH + H+ (R04198, EC 1.17.1.8). Catalysed by 4-hydroxy-tetrahydrodipicolinate reductase: LI62_03940.
* 2,3,4,5-Tetrahydrodipicolinate <=> (2S,4S)-4-Hydroxy-2,3,4,5-tetrahydrodipicolinate. 2,3,4,5-Tetrahydrodipicolinate + NADP+ + H2O <=> (2S,4S)-4-Hydroxy-2,3,4,5-tetrahydrodipicolinate + NADPH + H+ (R04199, EC 1.17.1.8). Catalysed by 4-hydroxy-tetrahydrodipicolinate reductase: LI62_03940.
* Protoanemonin <=> cis-Acetylacrylate. Protoanemonin + H2O <=> cis-Acetylacrylate (R05510, EC 3.1.1.45). Catalysed by carboxymethylenebutenolidase: LI62_01435.
* 2,3,4,5-Tetrahydrodipicolinate <=> N-Succinyl-2-L-amino-6-oxoheptanedioate. Succinyl-CoA + 2,3,4,5-Tetrahydrodipicolinate + H2O <=> CoA + N-Succinyl-2-L-amino-6-oxoheptanedioate (R04365, EC 2.3.1.117). Catalysed by 2,3,4,5-tetrahydropyridine-2,6-dicarboxylate N-succinyltransferase: dapD (LI62_04570).
* N-Succinyl-LL-2,6-diaminoheptanedioate <=> N-Succinyl-2-L-amino-6-oxoheptanedioate. N-Succinyl-LL-2,6-diaminoheptanedioate + 2-Oxoglutarate <=> N-Succinyl-2-L-amino-6-oxoheptanedioate + L-Glutamate (R04475, EC 2.6.1.17). Catalysed by acetylornithine/N-succinyldiaminopimelate aminotransferase: argD (LI62_22820).
* cis-4-Carboxymethylenebut-2-en-4-olide <=> 2-Maleylacetate. cis-4-Carboxymethylenebut-2-en-4-olide + H2O <=> 2-Maleylacetate (R03893, EC 3.1.1.45). Catalysed by carboxymethylenebutenolidase: LI62_01435.
* trans-3-Chloro-2-propene-1-ol <=> trans-3-Chloroallyl aldehyde. trans-3-Chloro-2-propene-1-ol + NAD+ <=> trans-3-Chloroallyl aldehyde + NADH + H+ (R05233, EC 1.1.1.1). Catalysed by alcohol dehydrogenase: LI62_24455; S-(hydroxymethyl)glutathione dehydrogenase / alcohol dehydrogenase: LI62_11320, LI62_21010; acetaldehyde dehydrogenase / alcohol dehydrogenase: LI62_14210; alcohol dehydrogenase, propanol-preferring: adhP.
* cis-3-Chloro-2-propene-1-ol <=> cis-3-Chloroallyl aldehyde. cis-3-Chloro-2-propene-1-ol + NAD+ <=> cis-3-Chloroallyl aldehyde + NADH + H+ (R05234, EC 1.1.1.1). Catalysed by alcohol dehydrogenase: LI62_24455; S-(hydroxymethyl)glutathione dehydrogenase / alcohol dehydrogenase: LI62_11320, LI62_21010; acetaldehyde dehydrogenase / alcohol dehydrogenase: LI62_14210; alcohol dehydrogenase, propanol-preferring: adhP.
* Phenylacetaldehyde <=> Phenylacetic acid. Phenylacetaldehyde + NAD+ + H2O <=> Phenylacetic acid + NADH + H+ (R02536, EC 1.2.1.39). Catalysed by phenylacetaldehyde dehydrogenase: LI62_11015.
* Benzoylacetyl-CoA <=> Benzoyl-CoA. Benzoylacetyl-CoA + CoA <=> Benzoyl-CoA + Acetyl-CoA (R05506, EC 2.3.1.16). Catalysed by acetyl-CoA acyltransferase: fadI, fadA.
* Phenylpropanoate <=> cis-3-(Carboxy-ethyl)-3,5-cyclo-hexadiene-1,2-diol. Phenylpropanoate + Oxygen + NADH + H+ <=> cis-3-(Carboxy-ethyl)-3,5-cyclo-hexadiene-1,2-diol + NAD+ (R06782, EC 1.14.12.19). Catalysed by 3-phenylpropionate/trans-cinnamate dioxygenase ferredoxin reductase component: LI62_20130.
* cis-2-Chloro-4-carboxymethylenebut-2-en-1,4-olide <=> 2-Chloromaleylacetate. cis-2-Chloro-4-carboxymethylenebut-2-en-1,4-olide + H2O <=> 2-Chloromaleylacetate (R05511, EC 3.1.1.45). Catalysed by carboxymethylenebutenolidase: LI62_01435.
* trans-4-Carboxymethylenebut-2-en-4-olide <=> 2-Maleylacetate. trans-4-Carboxymethylenebut-2-en-4-olide + H2O <=> 2-Maleylacetate (R06838, EC 3.1.1.45). Catalysed by carboxymethylenebutenolidase: LI62_01435.
* D-Mannonate <=> 2-Dehydro-3-deoxy-D-gluconate. D-Mannonate <=> 2-Dehydro-3-deoxy-D-gluconate + H2O (R05606, EC 4.2.1.8). Catalysed by mannonate dehydratase: LI62_16500; mannonate dehydratase: LI62_10870.
* 2,5-Dichloro-carboxymethylenebut-2-en-4-olide <=> 2,5-Dichloro-4-oxohex-2-enedioate. 2,5-Dichloro-carboxymethylenebut-2-en-4-olide + H2O <=> 2,5-Dichloro-4-oxohex-2-enedioate (R06835, EC 3.1.1.45). Catalysed by carboxymethylenebutenolidase: LI62_01435.
* 1-Hydroxymethylnaphthalene <=> 1-Naphthaldehyde. 1-Hydroxymethylnaphthalene + NAD+ <=> 1-Naphthaldehyde + NADH + H+ (R06917, EC 1.1.1.1). Catalysed by alcohol dehydrogenase: LI62_24455; S-(hydroxymethyl)glutathione dehydrogenase / alcohol dehydrogenase: LI62_11320, LI62_21010; acetaldehyde dehydrogenase / alcohol dehydrogenase: LI62_14210; alcohol dehydrogenase, propanol-preferring: adhP.
* (2-Naphthyl)methanol <=> 2-Naphthaldehyde. (2-Naphthyl)methanol + NAD+ <=> 2-Naphthaldehyde + NADH + H+ (R06927, EC 1.1.1.1). Catalysed by alcohol dehydrogenase: LI62_24455; S-(hydroxymethyl)glutathione dehydrogenase / alcohol dehydrogenase: LI62_11320, LI62_21010; acetaldehyde dehydrogenase / alcohol dehydrogenase: LI62_14210; alcohol dehydrogenase, propanol-preferring: adhP.
* Trinitrotoluene <=> 4-Hydroxylamino-2,6-dinitrotoluene. Trinitrotoluene + 2 NADPH + 2 H+ <=> 4-Hydroxylamino-2,6-dinitrotoluene + 2 NADP+ + H2O (R08014, EC 1.-.-.-). Catalysed by nitroreductase: LI62_07890; nitroreductase / dihydropteridine reductase: LI62_06330; N-ethylmaleimide reductase: LI62_21085.
* Trinitrotoluene <=> 4-Hydroxylamino-2,6-dinitrotoluene. Trinitrotoluene + 2 NADH + 2 H+ <=> 4-Hydroxylamino-2,6-dinitrotoluene + 2 NAD+ + H2O (R08017, EC 1.-.-.-). Catalysed by nitroreductase: LI62_07890; nitroreductase / dihydropteridine reductase: LI62_06330; N-ethylmaleimide reductase: LI62_21085.
* Trinitrotoluene <=> 2-Hydroxylamino-4,6-dinitrotoluene. Trinitrotoluene + 2 NADH + 2 H+ <=> 2-Hydroxylamino-4,6-dinitrotoluene + 2 NAD+ + H2O (R08042, EC 1.-.-.-). Catalysed by nitroreductase: LI62_07890; nitroreductase / dihydropteridine reductase: LI62_06330; N-ethylmaleimide reductase: LI62_21085.
* Nerol <=> cis-Citral. Nerol + NADP+ <=> cis-Citral + NADPH + H+ (R08083, EC 1.1.1.183). Catalysed by alcohol/geraniol dehydrogenase (NADP+): LI62_22125.
* 5-Fluoromuconolactone <=> 2-Maleylacetate. 5-Fluoromuconolactone + H2O <=> 2-Maleylacetate + Hydrofluoric acid (R08120, EC 3.1.1.45). Catalysed by carboxymethylenebutenolidase: LI62_01435.
* 4-Fluoromuconolactone <=> 2-Maleylacetate. 4-Fluoromuconolactone + H2O <=> 2-Maleylacetate + Hydrofluoric acid (R08121, EC 3.1.1.45). Catalysed by carboxymethylenebutenolidase: LI62_01435.
* 2,3,5-Trichlorodienelactone <=> 2,3,5-Trichloromaleylacetate. 2,3,5-Trichlorodienelactone + H2O <=> 2,3,5-Trichloromaleylacetate (R09136, EC 3.1.1.45). Catalysed by carboxymethylenebutenolidase: LI62_01435.
* 3-Chloro-2-methyldienelactone <=> 3-Chloro-2-methylmaleylacetate. 3-Chloro-2-methyldienelactone + H2O <=> 3-Chloro-2-methylmaleylacetate (R09220, EC 3.1.1.45). Catalysed by carboxymethylenebutenolidase: LI62_01435.
* 2-Chloro-5-methyl-cis-dienelactone <=> 2-Chloro-5-methylmaleylacetate. 2-Chloro-5-methyl-cis-dienelactone + H2O <=> 2-Chloro-5-methylmaleylacetate (R09222, EC 3.1.1.45). Catalysed by carboxymethylenebutenolidase: LI62_01435.
* Gallate <=> 1,2,3-Trihydroxybenzene. Gallate <=> 1,2,3-Trihydroxybenzene + CO2 (R03247, EC 4.1.1.59). Catalysed by gallate decarboxylase subunit C: LI62_13125.
* Methanesulfonic acid <=> Sulfite. Methanesulfonic acid + Reduced FMN + Oxygen <=> FMN + Sulfite + H2O + Formaldehyde (R10206, EC 1.14.14.34, 1.14.14.5). Catalysed by FMN reductase: LI62_08400; alkanesulfonate monooxygenase: LI62_08390.
* 2-Amino-2-deoxy-D-gluconate <=> D-Glucosaminate-6-phosphate. 2-Amino-2-deoxy-D-gluconate + Protein N(pi)-phospho-L-histidine <=> D-Glucosaminate-6-phosphate + Protein histidine (R10407, EC 2.7.1.203). Catalysed by D-glucosaminate PTS system EIID component: LI62_03910.
* 3,24-Dioxocholest-4-en-26-oyl-CoA <=> 3-Oxochol-4-en-24-oyl-CoA. 3,24-Dioxocholest-4-en-26-oyl-CoA + CoA <=> 3-Oxochol-4-en-24-oyl-CoA + Propanoyl-CoA (R13467, EC 2.3.1.16). Catalysed by acetyl-CoA acyltransferase: fadI, fadA.
* 3,22-Dioxochol-4-en-24-oyl-CoA <=> 3-Oxopregnene-20-carboxyl-CoA. 3,22-Dioxochol-4-en-24-oyl-CoA + CoA <=> 3-Oxopregnene-20-carboxyl-CoA + Acetyl-CoA (R13471, EC 2.3.1.16). Catalysed by acetyl-CoA acyltransferase: fadI, fadA.
* 3-[(3aS,4S,5R,7aS)-5-Hydroxy-7a-methyl-1-oxooctahydro-1H-inden-4-yl]-3-oxopropanoyl-CoA <=> (3aS,4S,5R,7aS)-5-Hydroxy-7a-methyl-1-oxooctahydro-1H-indene-4-carboxyl-CoA + Acetyl-CoA. 3-[(3aS,4S,5R,7aS)-5-Hydroxy-7a-methyl-1-oxooctahydro-1H-inden-4-yl]-3-oxopropanoyl-CoA + CoA <=> (3aS,4S,5R,7aS)-5-Hydroxy-7a-methyl-1-oxooctahydro-1H-indene-4-carboxyl-CoA + Acetyl-CoA (R13479, EC 2.3.1.16). Catalysed by acetyl-CoA acyltransferase: fadI, fadA.
* 9-Carboxy-6-methyl-3,7-dioxononanoyl-CoA <=> 7-Carboxy-4-methyl-5-oxoheptanoyl-CoA. 9-Carboxy-6-methyl-3,7-dioxononanoyl-CoA + CoA <=> 7-Carboxy-4-methyl-5-oxoheptanoyl-CoA + Acetyl-CoA (R13483, EC 2.3.1.16). Catalysed by acetyl-CoA acyltransferase: fadI, fadA.

Other genes on the map
* LI62_19730: 5-keto-4-deoxyuronate isomerase [K01815; EC 5.3.1.17]
* LI62_05380: fucose isomerase [K02431; EC 5.1.3.29]
* LI62_18035: ferredoxin, 2Fe-2S [K04755]
* LI62_19690: cupin [K26933; EC 4.2.99.25]

Modules complete in this genome
* Pentose phosphate pathway (Pentose phosphate cycle) (M00004)
* Pentose phosphate pathway, oxidative phase, glucose-6P => ribulose-5P (M00006)
* Pentose phosphate pathway, non-oxidative phase, fructose-6P => ribose-5P (M00007)
* Entner-Doudoroff pathway, glucose-6P => glyceraldehyde-3P + pyruvate (M00008)
* Assimilatory sulfate reduction, sulfate => H2S (M00176)
* Homoprotocatechuate degradation, homoprotocatechuate => 2-oxohept-3-enedioate (M00533)
* Ascorbate degradation, ascorbate => D-xylulose-5P (M00550)
* Assimilatory nitrate reduction, nitrate => ammonia (M00531)
* Dissimilatory nitrate reduction, nitrate => ammonia (M00530)
* Galacturonate degradation, bacteria, galacturonate => pyruvate + glyceraldehyde-3P (M00631)
* Phosphate acetyltransferase-acetate kinase pathway, acetyl-CoA => acetate (M00579)
* CAM (Crassulacean acid metabolism), dark (M00168)
* Phenylacetate degradation, phenylaxetate => acetyl-CoA/succinyl-CoA (M00878)

Related pathways
* Glycolysis / Gluconeogenesis; Citrate cycle (TCA cycle); Pentose phosphate pathway; Pentose and glucuronate interconversions; Fructose and mannose metabolism; Ascorbate and aldarate metabolism; Purine metabolism; Glycine, serine and threonine metabolism; Lysine biosynthesis; Lysine degradation; Tyrosine metabolism; Phenylalanine metabolism; Chlorocyclohexane and chlorobenzene degradation; Benzoate degradation; Fluorobenzoate degradation; Phosphonate and phosphinate metabolism; Inositol phosphate metabolism; Pyruvate metabolism; Toluene degradation; Chloroalkane and chloroalkene degradation; Naphthalene degradation; Aminobenzoate degradation; Glyoxylate and dicarboxylate metabolism; Nitrotoluene degradation; Methane metabolism; Carbon fixation by Calvin cycle; Other carbon fixation pathways; Vitamin B6 metabolism; Nicotinate and nicotinamide metabolism; Pinene, camphor and geraniol degradation; Nitrogen metabolism; Sulfur metabolism; Caprolactam degradation; Steroid degradation
